One subsystem of AGORA2 Streptococcus sanguinis SK330, a genome-scale metabolic model of Streptococcus sanguinis SK330, version 2.01: 16 reactions and 23 genes.

- D-Erythrose 4-phosphate + Water + Phosphoenolpyruvate -> 2-Dehydro-3-deoxy-D-arabino-heptonate 7-phosphate + hydrogenphosphate in the cytosol. 3-deoxy-D-arabino-heptulosonate 7-phosphate synthetase (EC 4.1.2.15), encoded by unknown gene and (HMPREF9386_RS05535 or HMPREF9386_RS05540) and unknown gene.
- 2-Dehydro-3-deoxy-D-arabino-heptonate 7-phosphate -> 3-Dehydroquinate + hydrogenphosphate in the cytosol. 3-dehydroquinate synthase (EC 4.2.3.4), encoded by WP_002914847.1 or HMPREF9386_RS09805.
- 3-Dehydroquinate -> 3-Dehydroshikimate + Water in the cytosol. 3-dehydroquinate dehydratase, irreversible (EC 4.2.1.10), encoded by HMPREF9386_RS09815 or WP_002915365.1.
- 3-Dehydroshikimate + proton + Nicotinamide adenine dinucleotide phosphate - reduced <-> Nicotinamide adenine dinucleotide phosphate + Shikimate in the cytosol. shikimate dehydrogenase (EC 1.1.1.25), encoded by HMPREF9386_RS09810 or WP_002914846.1.
- ATP + Shikimate -> ADP + proton + Shikimate 5-phosphate in the cytosol. shikimate kinase (EC 2.7.1.71), encoded by 888813.3.361_1.peg.
- Phosphoenolpyruvate + Shikimate 5-phosphate <-> 5-O-(1-Carboxyvinyl)-3-phosphoshikimate + hydrogenphosphate in the cytosol. 3-phosphoshikimate 1-carboxyvinyltransferase (EC 2.5.1.19), encoded by 888813.3.360.peg.
- 5-O-(1-Carboxyvinyl)-3-phosphoshikimate -> chorismate + hydrogenphosphate in the cytosol. chorismate synthase (EC 4.2.3.5), encoded by 888813.3.357_9.peg.
- chorismate -> Prephenate in the cytosol. chorismate mutase (EC 5.4.99.5), encoded by 888813.3.543_10.peg.
- L-Arogenate + Oxaloacetate <-> L-aspartate + Prephenate in the cytosol. L-arogenate:2-oxoglutarate aminotransferase (EC 2.6.1.57), encoded by 888813.3.102_21.peg or 888813.3.1956_18.peg or 888813.3.378_20.peg or 888813.3.435_21.peg.
- proton + Prephenate -> Carbon dioxide + Water + keto-phenylpyruvate in the cytosol. prephenate dehydratase (EC 4.2.1.51), encoded by 888813.3.362_13.peg.
- 2-Oxoglutarate + L-phenylalanine <-> L-glutamate + keto-phenylpyruvate in the cytosol. Phenylalanine Transaminase (EC 2.6.1.1, 2.6.1.42, 2.6.1.5, 2.6.1.57, 2.6.1.58, 2.6.1.9), encoded by 888813.3.102_21.peg or 888813.3.1956_18.peg or 888813.3.378_20.peg or 888813.3.435_21.peg.
- 2 L-dopa + 2 2-Oxoglutarate <-> 2 3-(4-hydroxyphenyl)pyruvate + 2 L-glutamate + O2 in the cytosol. 3,4-Dihydroxy-L-phenylalanine:2-oxoglutarate aminotransferase, encoded by WP_002914617.1.
- Water + 2-Hydroxy-6-oxonona-2,4-diene-1,9-dioate -> proton + 2-Oxopent-4-enoate + Succinate in the cytosol. 2-hydroxy-6-ketonona-2,4-dienedioic acid hydrolase (EC 3.7.1.-), encoded by HMPREF9386_RS05175.
- Water + 2-hydroxy-6-ketononatrienedioate -> Fumarate + proton + 2-Oxopent-4-enoate in the cytosol. 2-hydroxy-6-ketononotrienedioate hydrolase (EC 3.7.1.14), encoded by HMPREF9386_RS05175.
- proton + L-phenylalanine -> Carbon dioxide + 2-phenylethanamine in the cytosol. L-Phenylalanine Carboxy-Lyase (EC 4.1.1.28, 4.1.1.53), encoded by HMPREF9386_RS10035 or WP_002914792.1.
- L-phenylalanine <-> trans-Cinnamate + Ammonium in the cytosol. L-Phenylalanine ammonia-lyase, encoded by HMPREF9386_RS04965 or WP_032909814.1.

Subsystem: Phenylalanine metabolism